Biosynthesis of secondary metabolites - Alysiella crassa (part 2 of 2)
KEGG pathway acrs01110
Organism: Alysiella crassa (Prokaryotes > Bacteria > Betaproteobacteria > Alysiella)
The steps and any description are KEGG's general ones. This genome's genes are matched to them by orthology.

Further reactions:
  Indoleglycerol phosphate <=> Indole. Indoleglycerol phosphate <=> Indole + D-Glyceraldehyde 3-phosphate (R02340, EC 4.2.1.20). Catalysed by tryptophan synthase alpha chain: trpA (LVJ80_00225); tryptophan synthase beta chain: trpB (LVJ80_08480).
  L-Methionine <=> S-Adenosyl-L-methionine. Orthophosphate + Diphosphate + S-Adenosyl-L-methionine <=> ATP + L-Methionine + H2O (R00177, EC 2.5.1.6). Catalysed by S-adenosylmethionine synthetase: metK (LVJ80_11625).
  Acetyl-CoA + Oxaloacetate <=> Citrate. Citrate + CoA <=> Acetyl-CoA + H2O + Oxaloacetate (R00351, EC 2.3.3.1, 2.3.3.5). Catalysed by citrate synthase: gltA (LVJ80_07870); 2-methylcitrate synthase: prpC (LVJ80_03085).
  Citrate <=> cis-Aconitate. Citrate <=> cis-Aconitate + H2O (R01325, EC 4.2.1.3). Catalysed by aconitate hydratase 2 / 2-methylisocitrate dehydratase: acnB (LVJ80_09550).
  cis-Aconitate <=> Isocitrate. Isocitrate <=> cis-Aconitate + H2O (R01900, EC 4.2.1.3). Catalysed by aconitate hydratase 2 / 2-methylisocitrate dehydratase: acnB.
  Chorismate <=> Anthranilate. Chorismate + Ammonia <=> Anthranilate + Pyruvate + H2O (R00985, EC 4.1.3.27). Catalysed by anthranilate synthase component I: trpE (LVJ80_11540).
  Chorismate <=> Anthranilate. Chorismate + L-Glutamine <=> Anthranilate + Pyruvate + L-Glutamate (R00986, EC 4.1.3.27). Catalysed by anthranilate synthase component I: trpE.
  1-(2-Carboxyphenylamino)-1-deoxy-D-ribulose 5-phosphate <=> Indoleglycerol phosphate. 1-(2-Carboxyphenylamino)-1-deoxy-D-ribulose 5-phosphate <=> Indoleglycerol phosphate + CO2 + H2O (R03508, EC 4.1.1.48). Catalysed by indole-3-glycerol phosphate synthase: trpC (LVJ80_12470).
  Indoleglycerol phosphate <=> L-Tryptophan. L-Serine + Indoleglycerol phosphate <=> L-Tryptophan + D-Glyceraldehyde 3-phosphate + H2O (R02722, EC 4.2.1.20). Catalysed by tryptophan synthase alpha chain: trpA; tryptophan synthase beta chain: trpB.
  Prephenate <=> L-Arogenate. Oxaloacetate + L-Arogenate <=> L-Aspartate + Prephenate (R01731, EC 2.6.1.57). Catalysed by aromatic-amino-acid transaminase: LVJ80_12465.
  L-Arogenate <=> L-Phenylalanine. L-Arogenate <=> L-Phenylalanine + H2O + CO2 (R00691, EC 4.2.1.51). Catalysed by chorismate mutase / prephenate dehydratase: pheA.
  L-Glutamate + L-Cysteine => gamma-L-Glutamyl-L-cysteine. ATP + L-Glutamate + L-Cysteine <=> ADP + Orthophosphate + gamma-L-Glutamyl-L-cysteine (R00894, EC 6.3.2.2). Catalysed by glutamate---cysteine ligase: gshA (LVJ80_06010).
  trans,trans-Farnesyl diphosphate <=> di-trans,poly-cis-Undecaprenyl diphosphate. trans,trans-Farnesyl diphosphate + 8 Isopentenyl diphosphate <=> di-trans,poly-cis-Undecaprenyl diphosphate + 8 Diphosphate (R06447, EC 2.5.1.31). Catalysed by undecaprenyl diphosphate synthase: uppS (LVJ80_01110).
  trans,trans-Farnesyl diphosphate <=> all-trans-Octaprenyl diphosphate. trans,trans-Farnesyl diphosphate + 5 Isopentenyl diphosphate <=> all-trans-Octaprenyl diphosphate + 5 Diphosphate (R09248, EC 2.5.1.90). Catalysed by octaprenyl-diphosphate synthase: LVJ80_01990.
  Acyl-carrier protein + Malonyl-CoA <=> Malonyl-[acyl-carrier protein]. Malonyl-CoA + Acyl-carrier protein <=> CoA + Malonyl-[acyl-carrier protein] (R01626, EC 2.3.1.39). Catalysed by [acyl-carrier-protein] S-malonyltransferase: fabD (LVJ80_05190).
  Acetyl-CoA <=> Malonyl-CoA. ATP + Acetyl-CoA + HCO3- <=> ADP + Orthophosphate + Malonyl-CoA (R00742, EC 6.4.1.2). Catalysed by acetyl-CoA carboxylase, biotin carboxylase subunit: accC (LVJ80_14505); acetyl-CoA carboxylase carboxyl transferase subunit alpha: LVJ80_09300; acetyl-CoA carboxylase carboxyl transferase subunit beta: accD (LVJ80_08690); acetyl-CoA carboxylase biotin carboxyl carrier protein: accB (LVJ80_14500).
  Malonyl-CoA <=> Dodecanoyl-[acyl-carrier protein]. Malonyl-CoA + Acetyl-CoA <=> Dodecanoyl-[acyl-carrier protein] (R11671). Catalysed by 3-oxoacyl-[acyl-carrier protein] reductase: fabG (LVJ80_05180), fabG (LVJ80_09805); enoyl-[acyl-carrier protein] reductase I: fabI (LVJ80_12795); [acyl-carrier-protein] S-malonyltransferase: fabD.
  Pyruvate <=> Phosphoenolpyruvate. ATP + Pyruvate + H2O <=> AMP + Phosphoenolpyruvate + Orthophosphate (R00199, EC 2.7.9.2). Catalysed by pyruvate, water dikinase: ppsA (LVJ80_06350).
  Pyruvate <=> Phosphoenolpyruvate. ATP + Pyruvate <=> ADP + Phosphoenolpyruvate (R00200, EC 2.7.1.40). Catalysed by pyruvate kinase: pyk (LVJ80_12770).
  Pyruvate <=> Acetyl-CoA. Pyruvate + CoA + NAD+ <=> Acetyl-CoA + CO2 + NADH + H+ (R00209, EC 1.2.1.104). Catalysed by pyruvate dehydrogenase E1 component: aceE (LVJ80_09200); pyruvate dehydrogenase E2 component (dihydrolipoyllysine-residue acetyltransferase): aceF (LVJ80_09215).
  4-Coumarate <=> 4-Hydroxystyrene. 4-Coumarate <=> 4-Hydroxystyrene + CO2 (R02952, EC 4.1.1.102). Catalysed by flavin prenyltransferase: LVJ80_08450.
  Sinapyl alcohol <=> Syringyl lignin (R03919, EC 1.11.1.21). Catalysed by catalase-peroxidase: LVJ80_03245, katG (LVJ80_15390).
  L-Tyrosine <=> 3-(4-Hydroxyphenyl)pyruvate. L-Tyrosine + 2-Oxoglutarate <=> 3-(4-Hydroxyphenyl)pyruvate + L-Glutamate (R00734, EC 2.6.1.57, 2.6.1.9). Catalysed by histidinol-phosphate aminotransferase: hisC; aromatic-amino-acid transaminase: LVJ80_12465.
  Coniferyl alcohol <=> Guaiacyl lignin (R02596, EC 1.11.1.21). Catalysed by catalase-peroxidase: LVJ80_03245, katG.
  4-Coumaryl alcohol <=> p-Hydroxyphenyl lignin (R04007, EC 1.11.1.21). Catalysed by catalase-peroxidase: LVJ80_03245, katG.
  Dimethylallyl diphosphate <=> tRNA containing 6-isopentenyladenosine. Dimethylallyl diphosphate + tRNA adenine <=> Diphosphate + tRNA containing 6-isopentenyladenosine (R01122, EC 2.5.1.75). Catalysed by tRNA dimethylallyltransferase: miaA (LVJ80_10785).
  Dimethylallyl diphosphate <=> 1-Hydroxy-2-methyl-2-butenyl 4-diphosphate. Dimethylallyl diphosphate + 2 Oxidized ferredoxin + H2O <=> 1-Hydroxy-2-methyl-2-butenyl 4-diphosphate + 2 Reduced ferredoxin + 2 H+ (R08210, EC 1.17.7.4). Catalysed by 4-hydroxy-3-methylbut-2-en-1-yl diphosphate reductase: ispH.
  L-Valine <=> 3-Methyl-2-oxobutanoic acid. L-Valine + Pyruvate <=> 3-Methyl-2-oxobutanoic acid + L-Alanine (R01215, EC 2.6.1.66). Catalysed by valine--pyruvate aminotransferase: LVJ80_09100.
  2-Oxoglutarate <=> Succinyl-CoA. 2-Oxoglutarate + CoA + NAD+ <=> Succinyl-CoA + CO2 + NADH + H+ (R08549, EC 1.2.1.105). Catalysed by 2-oxoglutarate dehydrogenase E2 component (dihydrolipoamide succinyltransferase): odhB (LVJ80_07860).
  L-Glutamate <=> L-Glutamyl 5-phosphate. ATP + L-Glutamate <=> ADP + L-Glutamyl 5-phosphate (R00239, EC 2.7.2.11). Catalysed by glutamate 5-kinase: proB (LVJ80_04970).
  L-Glutamate <=> N-Acetyl-L-glutamate. Acetyl-CoA + L-Glutamate <=> CoA + N-Acetyl-L-glutamate (R00259, EC 2.3.1.1). Catalysed by glutamate N-acetyltransferase / amino-acid N-acetyltransferase: argJ (LVJ80_01210); amino-acid N-acetyltransferase: argA (LVJ80_12625).
  N-Acetyl-L-glutamate <=> N-Acetyl-L-glutamate 5-phosphate. ATP + N-Acetyl-L-glutamate <=> ADP + N-Acetyl-L-glutamate 5-phosphate (R02649, EC 2.7.2.8). Catalysed by acetylglutamate kinase: argB (LVJ80_06105).
  Uroporphyrinogen I <=> Coproporphyrinogen I. Uroporphyrinogen I <=> Coproporphyrinogen I + 4 CO2 (R04972, EC 4.1.1.37). Catalysed by uroporphyrinogen decarboxylase: hemE.
  Heme <=> Biliverdin-IX-delta. Heme + 3 Reduced acceptor + 3 Oxygen <=> Biliverdin-IX-delta + CO + Fe2+ + 3 Acceptor + 3 H2O (R11816, EC 1.14.99.58). Catalysed by heme oxygenase (biliverdin-IX-beta and delta-forming): LVJ80_02295.
  3-Phospho-D-glycerate <=> 3-Phospho-D-glyceroyl phosphate. ATP + 3-Phospho-D-glycerate <=> ADP + 3-Phospho-D-glyceroyl phosphate (R01512, EC 2.7.2.3). Catalysed by phosphoglycerate kinase: LVJ80_05360.
  L-Serine <=> Pyruvate. L-Serine <=> Pyruvate + Ammonia (R00220, EC 4.3.1.19). Catalysed by threonine dehydratase: ilvA (LVJ80_11095).
  L-Serine <=> O-Phospho-L-serine. O-Phospho-L-serine + H2O <=> L-Serine + Orthophosphate (R00582, EC 3.1.3.3). Catalysed by phosphoserine phosphatase: serB (LVJ80_06520).
  O-Phospho-L-serine <=> 3-Phosphonooxypyruvate. O-Phospho-L-serine + 2-Oxoglutarate <=> 3-Phosphonooxypyruvate + L-Glutamate (R04173, EC 2.6.1.52). Catalysed by phosphoserine aminotransferase: serC (LVJ80_13015).
  2-(2'-Methylthio)ethylmalic acid <=> 3-(2'-Methylthio)ethylmalic acid (R08620, EC 4.2.1.170). Catalysed by 3-isopropylmalate/(R)-2-methylmalate dehydratase large subunit: leuC.
  2-Oxo-5-methylthiopentanoic acid <=> Homomethionine. 2-Oxo-5-methylthiopentanoic acid + L-Amino acid <=> Homomethionine + 2-Oxo acid (R08622, EC 2.6.1.-). Catalysed by branched-chain amino acid aminotransferase: LVJ80_08725.
  L-Homocysteine <=> L-Methionine. 5-Methyltetrahydropteroyltri-L-glutamate + L-Homocysteine <=> Tetrahydropteroyltri-L-glutamate + L-Methionine (R04405, EC 2.1.1.14). Catalysed by 5-methyltetrahydropteroyltriglutamate--homocysteine methyltransferase: metE (LVJ80_01730).
  D-Glycerate <=> 2-Phospho-D-glycerate. D-Glycerate + ATP <=> 2-Phospho-D-glycerate + ADP (R08572, EC 2.7.1.165). Catalysed by glycerate 2-kinase: LVJ80_04100.
  2-Phospho-D-glycerate <=> Phosphoenolpyruvate. 2-Phospho-D-glycerate <=> Phosphoenolpyruvate + H2O (R00658, EC 4.2.1.11). Catalysed by enolase 1/2/3: eno (LVJ80_09465).
  2-Phospho-D-glycerate <=> 3-Phospho-D-glycerate (R01518, EC 5.4.2.11). Catalysed by 2,3-bisphosphoglycerate-dependent phosphoglycerate mutase: LVJ80_03285.
  Ammonia <=> L-Glutamine. L-Glutamine + H2O <=> L-Glutamate + Ammonia (R00256, EC 6.3.5.5). Catalysed by carbamoyl-phosphate synthase large subunit: carB; carbamoyl-phosphate synthase small subunit: carA.
  L-Proline <=> (S)-1-Pyrroline-5-carboxylate. L-Proline + NAD+ <=> (S)-1-Pyrroline-5-carboxylate + NADH + H+ (R01248, EC 1.5.1.2). Catalysed by pyrroline-5-carboxylate reductase: proC (LVJ80_05960).
  L-Proline <=> (S)-1-Pyrroline-5-carboxylate. L-Proline + NADP+ <=> (S)-1-Pyrroline-5-carboxylate + NADPH + H+ (R01251, EC 1.5.1.2). Catalysed by pyrroline-5-carboxylate reductase: proC.
  L-Proline <=> (S)-1-Pyrroline-5-carboxylate. L-Proline + Quinone <=> (S)-1-Pyrroline-5-carboxylate + Hydroquinone (R01253, EC 1.5.5.2). Catalysed by RHH-type transcriptional regulator, proline utilization regulon repressor / proline dehydrogenase / delta 1-pyrroline-5-carboxylate dehydrogenase: putA (LVJ80_11650), putA (LVJ80_13565).
  CDP-diacylglycerol <=> Phosphatidylserine. CDP-diacylglycerol + L-Serine <=> CMP + Phosphatidylserine (R01800, EC 2.7.8.8). Catalysed by CDP-diacylglycerol---serine O-phosphatidyltransferase: pssA (LVJ80_03990).
  Phosphatidylserine <=> Phosphatidylethanolamine. Phosphatidylserine <=> Phosphatidylethanolamine + CO2 (R02055, EC 4.1.1.65). Catalysed by phosphatidylserine decarboxylase: asd (LVJ80_07420), asd (LVJ80_07750).
  Phosphatidate <=> CDP-diacylglycerol. CTP + Phosphatidate <=> Diphosphate + CDP-diacylglycerol (R01799, EC 2.7.7.41). Catalysed by phosphatidate cytidylyltransferase: LVJ80_03215.
  Phosphatidate <=> 1-Acyl-sn-glycerol 3-phosphate. Phosphatidate + CoA <=> 1-Acyl-sn-glycerol 3-phosphate + Acyl-CoA (R02241, EC 2.3.1.51). Catalysed by 1-acyl-sn-glycerol-3-phosphate acyltransferase: LVJ80_01320, LVJ80_14640.
  1,2-Diacyl-sn-glycerol <=> Phosphatidate. ATP + 1,2-Diacyl-sn-glycerol <=> ADP + Phosphatidate (R02240, EC 2.7.1.107). Catalysed by diacylglycerol kinase (ATP): LVJ80_11025.
  Phosphatidylcholine <=> (9Z,12Z,15Z)-Octadecatrienoic acid. Phosphatidylcholine + H2O <=> 1-Acyl-sn-glycero-3-phosphocholine + (9Z,12Z,15Z)-Octadecatrienoic acid (R07859, EC 3.1.1.4). Catalysed by phospholipase A1/A2: LVJ80_10430.
  Phosphatidylcholine <=> (9Z,12Z,15Z)-Octadecatrienoic acid. Phosphatidylcholine + H2O <=> 2-Acyl-sn-glycero-3-phosphocholine + (9Z,12Z,15Z)-Octadecatrienoic acid (R07860, EC 3.1.1.32). Catalysed by phospholipase A1/A2: LVJ80_10430.
  ADP <=> ATP. ATP + NDP <=> ADP + Nucleoside triphosphate (R00331, EC 2.7.4.6). Catalysed by nucleoside-diphosphate kinase: ndk (LVJ80_10735).
  N-Acetyl-L-glutamate 5-semialdehyde <=> N-Acetyl-L-glutamate 5-phosphate. N-Acetyl-L-glutamate 5-semialdehyde + Orthophosphate + NADP+ <=> N-Acetyl-L-glutamate 5-phosphate + NADPH + H+ (R03443, EC 1.2.1.38). Catalysed by N-acetyl-gamma-glutamyl-phosphate reductase: argC (LVJ80_06315).
  L-Ornithine <=> Putrescine. L-Ornithine <=> Putrescine + CO2 (R00670, EC 4.1.1.17). Catalysed by ornithine decarboxylase: LVJ80_10465.
  S-Adenosylmethioninamine + Putrescine <=> Spermidine. S-Adenosylmethioninamine + Putrescine <=> 5'-Methylthioadenosine + Spermidine (R01920, EC 2.5.1.16). Catalysed by spermidine synthase: LVJ80_04450, LVJ80_13085.
  D-Ribulose 5-phosphate <=> D-Xylulose 5-phosphate (R01529, EC 5.1.3.1). Catalysed by ribulose-phosphate 3-epimerase: rpe (LVJ80_09310).
  2-Polyprenyl-6-methoxy-1,4-benzoquinone <=> 2-Polyprenyl-3-methyl-6-methoxy-1,4-benzoquinone. 2-Polyprenyl-6-methoxy-1,4-benzoquinone + S-Adenosyl-L-methionine <=> 2-Polyprenyl-3-methyl-6-methoxy-1,4-benzoquinone + S-Adenosyl-L-homocysteine (R08774). Catalysed by demethylmenaquinone methyltransferase / 2-methoxy-6-polyprenyl-1,4-benzoquinol methylase: ubiE.
  D-Fructose 1,6-bisphosphate <=> Glycerone phosphate + D-Glyceraldehyde 3-phosphate (R01068, EC 4.1.2.13). Catalysed by fructose-bisphosphate aldolase, class II: fba (LVJ80_13680).
  D-Glyceraldehyde 3-phosphate <=> Glycerone phosphate (R01015, EC 5.3.1.1). Catalysed by triosephosphate isomerase (TIM): tpiA (LVJ80_04975).
  D-Glyceraldehyde 3-phosphate <=> 3-Phospho-D-glyceroyl phosphate. D-Glyceraldehyde 3-phosphate + Orthophosphate + NAD+ <=> 3-Phospho-D-glyceroyl phosphate + NADH + H+ (R01061, EC 1.2.1.12). Catalysed by glyceraldehyde 3-phosphate dehydrogenase (phosphorylating): gap (LVJ80_01980).
  D-Glyceraldehyde 3-phosphate + D-Fructose 6-phosphate <=> D-Erythrose 4-phosphate + D-Xylulose 5-phosphate. D-Fructose 6-phosphate + D-Glyceraldehyde 3-phosphate <=> D-Erythrose 4-phosphate + D-Xylulose 5-phosphate (R01067, EC 2.2.1.1). Catalysed by transketolase: tkt (LVJ80_09585).
  D-Glyceraldehyde 3-phosphate + Sedoheptulose 7-phosphate <=> D-Xylulose 5-phosphate + D-Ribose 5-phosphate. Sedoheptulose 7-phosphate + D-Glyceraldehyde 3-phosphate <=> D-Ribose 5-phosphate + D-Xylulose 5-phosphate (R01641, EC 2.2.1.1). Catalysed by transketolase: tkt.
  D-Ribose 5-phosphate <=> 5-Phospho-alpha-D-ribose 1-diphosphate. ATP + D-Ribose 5-phosphate <=> AMP + 5-Phospho-alpha-D-ribose 1-diphosphate (R01049, EC 2.7.6.1). Catalysed by ribose-phosphate pyrophosphokinase: LVJ80_13575.
  D-Glyceraldehyde 3-phosphate + Sedoheptulose 7-phosphate <=> D-Erythrose 4-phosphate + D-Fructose 6-phosphate. Sedoheptulose 7-phosphate + D-Glyceraldehyde 3-phosphate <=> D-Erythrose 4-phosphate + D-Fructose 6-phosphate (R08575, EC 2.2.1.2). Catalysed by transaldolase: tal (LVJ80_05570).
  2-Oxoadipate <=> Glutaryl-CoA. 2-Oxoadipate + CoA + NAD+ <=> Glutaryl-CoA + CO2 + NADH + H+ (R01933, EC 1.2.1.-). Catalysed by 2-oxoglutarate dehydrogenase E2 component (dihydrolipoamide succinyltransferase): odhB.
  Indole <=> L-Tryptophan. L-Serine + Indole <=> L-Tryptophan + H2O (R00674, EC 4.2.1.20). Catalysed by tryptophan synthase alpha chain: trpA; tryptophan synthase beta chain: trpB.
  S-Adenosyl-L-methionine <=> S-Adenosylmethioninamine. S-Adenosyl-L-methionine + H+ <=> S-Adenosylmethioninamine + CO2 (R00178, EC 4.1.1.50). Catalysed by S-adenosylmethionine decarboxylase: speD (LVJ80_04460).
  L-Arginine <=> Agmatine. L-Arginine <=> Agmatine + CO2 (R00566, EC 4.1.1.19). Catalysed by arginine decarboxylase: speA (LVJ80_10800).
  Agmatine <=> Putrescine. Agmatine + H2O <=> Putrescine + Urea (R01157, EC 3.5.3.11). Catalysed by agmatinase: speB (LVJ80_10795).
  Prephenate <=> 3-(4-Hydroxyphenyl)pyruvate. Prephenate + NAD+ <=> 3-(4-Hydroxyphenyl)pyruvate + CO2 + NADH + H+ (R01728, EC 1.3.1.12). Catalysed by prephenate dehydrogenase: LVJ80_13525.
  (S)-Malate <=> Oxaloacetate. (S)-Malate + Quinone <=> Oxaloacetate + Hydroquinone (R00361, EC 1.1.5.4). Catalysed by malate dehydrogenase (quinone): mqo (LVJ80_10940).
  (S)-Malate <=> Fumarate. (S)-Malate <=> Fumarate + H2O (R01082, EC 4.2.1.2). Catalysed by fumarate hydratase, class I: LVJ80_01055.
  alpha-D-Glucose 6-phosphate <=> beta-D-Glucose 6-phosphate (R02739, EC 5.3.1.9). Catalysed by glucose-6-phosphate isomerase: pgi (LVJ80_01350).
  beta-D-Glucose 6-phosphate <=> D-Glucono-1,5-lactone 6-phosphate. beta-D-Glucose 6-phosphate + NADP+ <=> D-Glucono-1,5-lactone 6-phosphate + NADPH + H+ (R02736, EC 1.1.1.363, 1.1.1.49). Catalysed by glucose-6-phosphate 1-dehydrogenase: zwf (LVJ80_01335).
  D-Glucono-1,5-lactone 6-phosphate <=> 6-Phospho-D-gluconate. D-Glucono-1,5-lactone 6-phosphate + H2O <=> 6-Phospho-D-gluconate (R02035, EC 3.1.1.31). Catalysed by 6-phosphogluconolactonase: pgl (LVJ80_01355).
  6-Phospho-D-gluconate <=> D-Ribulose 5-phosphate. 6-Phospho-D-gluconate + NADP+ <=> D-Ribulose 5-phosphate + CO2 + NADPH + H+ (R01528, EC 1.1.1.44). Catalysed by 6-phosphogluconate dehydrogenase: gnd (LVJ80_02070).
  6-Phospho-D-gluconate <=> D-Ribulose 5-phosphate. 6-Phospho-D-gluconate + NAD+ <=> D-Ribulose 5-phosphate + CO2 + NADH + H+ (R10221, EC 1.1.1.343). Catalysed by 6-phosphogluconate dehydrogenase: gnd.
  beta-D-Glucose 6-phosphate <=> D-Glucono-1,5-lactone 6-phosphate. beta-D-Glucose 6-phosphate + NAD+ <=> D-Glucono-1,5-lactone 6-phosphate + NADH + H+ (R10907, EC 1.1.1.363). Catalysed by glucose-6-phosphate 1-dehydrogenase: zwf.
  alpha-D-Glucose 6-phosphate <=> beta-D-Fructose 6-phosphate (R02740, EC 5.3.1.9). Catalysed by glucose-6-phosphate isomerase: pgi.
  alpha-D-Glucose 6-phosphate <=> D-Fructose 6-phosphate (R13199, EC 5.3.1.9). Catalysed by glucose-6-phosphate isomerase: pgi.
  D-Glucose 6-phosphate <=> D-Glucose. ATP + D-Glucose <=> ADP + D-Glucose 6-phosphate (R00299, EC 2.7.1.2). Catalysed by glucokinase: LVJ80_01360.
  D-Gluconic acid <=> 6-Phospho-D-gluconate. ATP + D-Gluconic acid <=> ADP + 6-Phospho-D-gluconate (R01737, EC 2.7.1.12). Catalysed by gluconokinase: LVJ80_02810.
  D-Glucose 6-phosphate <=> D-Fructose 6-phosphate (R00771, EC 5.3.1.9). Catalysed by glucose-6-phosphate isomerase: pgi.
  1D-myo-Inositol 3-phosphate <=> myo-Inositol. 1D-myo-Inositol 3-phosphate + H2O <=> myo-Inositol + Orthophosphate (R01187, EC 3.1.3.25). Catalysed by myo-inositol-1(or 4)-monophosphatase: LVJ80_07160, LVJ80_10285.
  Starch <=> D-Glucose 1-phosphate. Starch + Orthophosphate <=> Amylose + D-Glucose 1-phosphate (R02111, EC 2.4.1.1). Catalysed by glycogen phosphorylase: LVJ80_05250.
  alpha,alpha-Trehalose <=> D-Glucose. alpha,alpha-Trehalose + H2O <=> 2 D-Glucose (R00010, EC 3.2.1.28). Catalysed by alpha,alpha-trehalase: LVJ80_13820.
  L-Homoserine <=> O-Succinyl-L-homoserine. Succinyl-CoA + L-Homoserine <=> CoA + O-Succinyl-L-homoserine (R01777, EC 2.3.1.46). Catalysed by homoserine O-acetyltransferase/O-succinyltransferase: LVJ80_12005.
  O-Succinyl-L-homoserine <=> Succinate + L-Cystathionine. O-Succinyl-L-homoserine + L-Cysteine <=> L-Cystathionine + Succinate (R03260, EC 2.5.1.48). Catalysed by cystathionine gamma-synthase: LVJ80_06325.
  Succinate <=> Fumarate. Quinone + Succinate <=> Hydroquinone + Fumarate (R02164, EC 1.3.5.1). Catalysed by succinate dehydrogenase flavoprotein subunit: sdhA (LVJ80_07885); succinate dehydrogenase iron-sulfur subunit: LVJ80_07880; succinate dehydrogenase cytochrome b subunit: sdhC (LVJ80_07895); succinate dehydrogenase membrane anchor subunit: sdhD (LVJ80_07890).
  Succinate <=> Succinyl-CoA. Succinyl-CoA + Acetate <=> Acetyl-CoA + Succinate (R10343, EC 2.8.3.18). Catalysed by succinyl-CoA:acetate CoA-transferase: LVJ80_11185.
  L-Threonine <=> Glycine. L-Threonine <=> Glycine + Acetaldehyde (R00751, EC 4.1.2.48). Catalysed by threonine aldolase: LVJ80_01915.
  L-Threonine <=> 2-Oxobutanoate. L-Threonine <=> 2-Oxobutanoate + Ammonia (R00996, EC 4.3.1.19). Catalysed by threonine dehydratase: ilvA.
  Fe-coproporphyrin III <=> Coproporphyrin III. Fe-coproporphyrin III + 2 H+ <=> Coproporphyrin III + Fe2+ (R11329, EC 4.99.1.9). Catalysed by protoporphyrin/coproporphyrin ferrochelatase: hemH.
  Aminofructose 6-phosphate <=> Iminoerythrose 4-phosphate. Aminofructose 6-phosphate + D-Ribose 5-phosphate <=> Iminoerythrose 4-phosphate + Sedoheptulose 7-phosphate (R06590, EC 2.2.1.1). Catalysed by transketolase: tkt.
  AMP <=> ADP. ATP + AMP <=> 2 ADP (R00127, EC 2.7.4.3). Catalysed by adenylate kinase: adk (LVJ80_09880).
  IMP <=> 1-(5'-Phosphoribosyl)-5-formamido-4-imidazolecarboxamide. IMP + H2O <=> 1-(5'-Phosphoribosyl)-5-formamido-4-imidazolecarboxamide (R01127, EC 3.5.4.10). Catalysed by phosphoribosylaminoimidazolecarboxamide formyltransferase / IMP cyclohydrolase: purH (LVJ80_12975).
  IMP <=> Xanthosine 5'-phosphate. IMP + NAD+ + H2O <=> Xanthosine 5'-phosphate + NADH + H+ (R01130, EC 1.1.1.205). Catalysed by IMP dehydrogenase: guaB (LVJ80_02690).
  Xanthosine 5'-phosphate <=> Xanthosine. Xanthosine 5'-phosphate + H2O <=> Xanthosine + Orthophosphate (R02719, EC 3.1.3.5). Catalysed by 5'/3'-nucleotidase: surE (LVJ80_10665).
  L-Asparagine <=> L-Aspartate. L-Asparagine + H2O <=> L-Aspartate + Ammonia (R00485, EC 3.5.1.1). Catalysed by L-asparaginase: LVJ80_12140.
  Sulfate <=> Adenylyl sulfate. ATP + Sulfate <=> Diphosphate + Adenylyl sulfate (R00529, EC 2.7.7.4). Catalysed by sulfate adenylyltransferase subunit 1: LVJ80_14400; sulfate adenylyltransferase subunit 2: cysD (LVJ80_14405).
  (S)-Lactate <=> Pyruvate. (S)-Lactate + NAD+ <=> Pyruvate + NADH + H+ (R00703, EC 1.1.1.27). Catalysed by L-lactate dehydrogenase: LVJ80_01875.
  5-Phosphoribosylamine <=> 5-Phospho-alpha-D-ribose 1-diphosphate. 5-Phosphoribosylamine + Diphosphate + L-Glutamate <=> L-Glutamine + 5-Phospho-alpha-D-ribose 1-diphosphate + H2O (R01072, EC 2.4.2.14). Catalysed by amidophosphoribosyltransferase: purF (LVJ80_11395).
  L-Leucine <=> 4-Methyl-2-oxopentanoate. L-Leucine + 2-Oxoglutarate <=> 4-Methyl-2-oxopentanoate + L-Glutamate (R01090, EC 2.6.1.42). Catalysed by branched-chain amino acid aminotransferase: LVJ80_08725.
  alpha-D-Glucose <=> beta-D-Glucose (R01602, EC 5.1.3.3). Catalysed by aldose 1-epimerase: LVJ80_06825.
  beta-D-Glucose <=> beta-D-Glucose 6-phosphate. ATP + beta-D-Glucose <=> ADP + beta-D-Glucose 6-phosphate (R01600, EC 2.7.1.2). Catalysed by glucokinase: LVJ80_01360.
  Apo-[acyl-carrier protein] <=> Acyl-carrier protein. CoA + Apo-[acyl-carrier protein] <=> Adenosine 3',5'-bisphosphate + Acyl-carrier protein (R01625, EC 2.7.8.7). Catalysed by holo-[acyl-carrier protein] synthase: acpS (LVJ80_10530).
  alpha-D-Glucose <=> alpha-D-Glucose 6-phosphate. ATP + alpha-D-Glucose <=> ADP + alpha-D-Glucose 6-phosphate (R01786, EC 2.7.1.2). Catalysed by glucokinase: LVJ80_01360.
  N-Acetylornithine <=> N-Acetyl-L-glutamate 5-semialdehyde. N-Acetylornithine + 2-Oxoglutarate <=> N-Acetyl-L-glutamate 5-semialdehyde + L-Glutamate (R02283, EC 2.6.1.11). Catalysed by acetylornithine/N-succinyldiaminopimelate aminotransferase: LVJ80_10565.
  5-Phosphoribosylamine <=> 5'-Phosphoribosylglycinamide. ATP + 5-Phosphoribosylamine + Glycine <=> ADP + Orthophosphate + 5'-Phosphoribosylglycinamide (R04144, EC 6.3.4.13). Catalysed by phosphoribosylamine---glycine ligase: purD (LVJ80_01890).
  5'-Phosphoribosylglycinamide <=> 5'-Phosphoribosyl-N-formylglycinamide. 10-Formyltetrahydrofolate + 5'-Phosphoribosylglycinamide <=> Tetrahydrofolate + 5'-Phosphoribosyl-N-formylglycinamide (R04325, EC 2.1.2.2). Catalysed by phosphoribosylglycinamide formyltransferase 1: purN (LVJ80_10380).
  5'-Phosphoribosyl-N-formylglycinamide <=> 2-(Formamido)-N1-(5'-phosphoribosyl)acetamidine. ATP + 5'-Phosphoribosyl-N-formylglycinamide + L-Glutamine + H2O <=> ADP + Orthophosphate + 2-(Formamido)-N1-(5'-phosphoribosyl)acetamidine + L-Glutamate (R04463, EC 6.3.5.3). Catalysed by phosphoribosylformylglycinamidine synthase: purL (LVJ80_08945).
  2-(Formamido)-N1-(5'-phosphoribosyl)acetamidine <=> Aminoimidazole ribotide. ATP + 2-(Formamido)-N1-(5'-phosphoribosyl)acetamidine <=> ADP + Orthophosphate + Aminoimidazole ribotide (R04208, EC 6.3.3.1). Catalysed by phosphoribosylformylglycinamidine cyclo-ligase: purM (LVJ80_09455).
  Aminoimidazole ribotide <=> 5-Carboxyamino-1-(5-phospho-D-ribosyl)imidazole. ATP + Aminoimidazole ribotide + HCO3- <=> ADP + Orthophosphate + 5-Carboxyamino-1-(5-phospho-D-ribosyl)imidazole (R07404, EC 6.3.4.18). Catalysed by 5-(carboxyamino)imidazole ribonucleotide synthase: LVJ80_09265.
  5-Carboxyamino-1-(5-phospho-D-ribosyl)imidazole <=> 1-(5-Phospho-D-ribosyl)-5-amino-4-imidazolecarboxylate (R07405, EC 5.4.99.18). Catalysed by 5-(carboxyamino)imidazole ribonucleotide mutase: purE (LVJ80_11680).
  1-(5-Phospho-D-ribosyl)-5-amino-4-imidazolecarboxylate <=> 1-(5'-Phosphoribosyl)-5-amino-4-(N-succinocarboxamide)-imidazole. ATP + 1-(5-Phospho-D-ribosyl)-5-amino-4-imidazolecarboxylate + L-Aspartate <=> ADP + Orthophosphate + 1-(5'-Phosphoribosyl)-5-amino-4-(N-succinocarboxamide)-imidazole (R04591, EC 6.3.2.6). Catalysed by phosphoribosylaminoimidazole-succinocarboxamide synthase: LVJ80_12145.
  1-(5'-Phosphoribosyl)-5-amino-4-(N-succinocarboxamide)-imidazole <=> 1-(5'-Phosphoribosyl)-5-amino-4-imidazolecarboxamide. 1-(5'-Phosphoribosyl)-5-amino-4-(N-succinocarboxamide)-imidazole <=> Fumarate + 1-(5'-Phosphoribosyl)-5-amino-4-imidazolecarboxamide (R04559, EC 4.3.2.2). Catalysed by adenylosuccinate lyase: purB (LVJ80_08640).
  1-(5'-Phosphoribosyl)-5-amino-4-imidazolecarboxamide <=> 1-(5'-Phosphoribosyl)-5-formamido-4-imidazolecarboxamide. 10-Formyltetrahydrofolate + 1-(5'-Phosphoribosyl)-5-amino-4-imidazolecarboxamide <=> Tetrahydrofolate + 1-(5'-Phosphoribosyl)-5-formamido-4-imidazolecarboxamide (R04560, EC 2.1.2.3). Catalysed by phosphoribosylaminoimidazolecarboxamide formyltransferase / IMP cyclohydrolase: purH.
  2-Octaprenyl-6-methoxy-1,4-benzoquinone <=> 2-Octaprenyl-3-methyl-6-methoxy-1,4-benzoquinone. 2-Octaprenyl-6-methoxy-1,4-benzoquinone + S-Adenosyl-L-methionine <=> 2-Octaprenyl-3-methyl-6-methoxy-1,4-benzoquinone + S-Adenosyl-L-homocysteine (R04990). Catalysed by demethylmenaquinone methyltransferase / 2-methoxy-6-polyprenyl-1,4-benzoquinol methylase: ubiE.
  2-Octaprenyl-3-methyl-5-hydroxy-6-methoxy-1,4-benzoquinone <=> Ubiquinone-8. 2-Octaprenyl-3-methyl-5-hydroxy-6-methoxy-1,4-benzoquinone + S-Adenosyl-L-methionine <=> Ubiquinone-8 + S-Adenosyl-L-homocysteine (R05614, EC 2.1.1.64). Catalysed by 2-polyprenyl-6-hydroxyphenyl methylase / 3-demethylubiquinone-9 3-methyltransferase: ubiG.
  UDP-glucose <=> D-Glucose 1-phosphate. UTP + D-Glucose 1-phosphate <=> Diphosphate + UDP-glucose (R00289, EC 2.7.7.9). Catalysed by UTP--glucose-1-phosphate uridylyltransferase: galU (LVJ80_00855).
  D-Fructose <=> D-Fructose 6-phosphate. ATP + D-Fructose <=> ADP + D-Fructose 6-phosphate (R00760, EC 2.7.1.4). Catalysed by fructokinase: LVJ80_08140.
  Prephytoene diphosphate <=> all-trans-Phytoene + Diphosphate (R07270, EC 2.5.1.32). Catalysed by 15-cis-phytoene synthase: hpnD.

Other genes on the map:
  plsX (LVJ80_03135): phosphate acyltransferase PlsX [K03621; EC 2.3.1.274]
  LVJ80_03670: FG-GAP-like repeat-containing protein [K21162]

Modules complete in this genome:
  Valine/isoleucine biosynthesis, pyruvate => valine / 2-oxobutanoate => isoleucine (M00019)
  Cysteine biosynthesis, serine => cysteine (M00021)
  Phenylalanine biosynthesis, chorismate => phenylpyruvate => phenylalanine (M00024)
  Histidine biosynthesis, PRPP => histidine (M00026)
  Threonine biosynthesis, aspartate => homoserine => threonine (M00018)
  Heme biosynthesis, plants and bacteria, glutamate => heme (M00121)
  Leucine biosynthesis, 2-oxoisovalerate => 2-oxoisocaproate (M00432)
  Siroheme biosynthesis, glutamyl-tRNA => siroheme (M00846)
  dTDP-L-Rha biosynthesis, Glc-1P => dTDP-L-Rha (M00793)

Related pathways:
  Glycolysis / Gluconeogenesis; Citrate cycle (TCA cycle); Pentose phosphate pathway; Mycolic acid biosynthesis; Ubiquinone and other terpenoid-quinone biosynthesis; Arginine biosynthesis; Purine metabolism; Alanine, aspartate and glutamate metabolism; Glycine, serine and threonine metabolism; Monobactam biosynthesis; Cysteine and methionine metabolism; Valine, leucine and isoleucine degradation; Valine, leucine and isoleucine biosynthesis; Lysine biosynthesis; Histidine metabolism; Tryptophan metabolism; Phenylalanine, tyrosine and tryptophan biosynthesis; Novobiocin biosynthesis; Starch and sucrose metabolism; Streptomycin biosynthesis; Polyketide sugar unit biosynthesis; Acarbose and validamycin biosynthesis; Glycerophospholipid metabolism; alpha-Linolenic acid metabolism; Glyoxylate and dicarboxylate metabolism; Butanoate metabolism; Riboflavin metabolism; Pantothenate and CoA biosynthesis; Porphyrin metabolism; Terpenoid backbone biosynthesis; Carotenoid biosynthesis
